One subsystem of BiGGr 562_16372, a genome-scale metabolic model of Escherichia coli (genome 562.16372): 49 reactions and 94 genes.
The model file names no subsystems; reactions are grouped by the subsystem or pathway that their identifiers have in BiGG, VMH, KEGG or MetaCyc, so a group may be only a fragment of its pathway.

1. glycerol-3-phosphate dehydrogenase (ubiquinone-8)
   sn-glycerol 3-phosphate(2-) + ubiquinone-8 → glycerone phosphate(2-) + ubiquinol-8  (cytosol)
   Genes: (GLMKKJFH_02152 and GLMKKJFH_02151 and GLMKKJFH_02150) or GLMKKJFH_03301
   Rhea 28751

2. gamma-butyrobetainyl-CoA: carnitine CoA transferase, EC 2.8.3.21
   gamma-butyrobetainyl-CoA(3-) + (R)-carnitine ⇌ (R)-carnitinyl-CoA(3-) + 4-(trimethylammonio)butanoate  (cytosol)
   Genes: GLMKKJFH_00040
   Rhea 28418

3. crotonobetainyl-CoA: carnitine CoA transferase, EC 2.8.3.21
   (R)-carnitine + (E)-4-(trimethylammonio)but-2-enoyl-CoA(3-) ⇌ (R)-carnitinyl-CoA(3-) + (E)-4-(trimethylammonio)but-2-enoate  (cytosol)
   Genes: GLMKKJFH_00040
   Rhea 28526

4. Carnityl-CoA dehydratse, EC 4.2.1.149
   (R)-carnitinyl-CoA(3-) ⇌ (E)-4-(trimethylammonio)but-2-enoyl-CoA(3-) + water  (cytosol)
   Genes: GLMKKJFH_00037
   Rhea 28338

5. carnitine-CoA racemase, EC 5.1.1
   (R)-carnitinyl-CoA(3-) ⇌ (S)-carnitinyl-CoA(3-)  (cytosol)
   Genes: GLMKKJFH_00037
   Rhea 30539

6. Crotonobetaine-CoA Ligase
   ATP(4-) + coenzyme A(4-) + (E)-4-(trimethylammonio)but-2-enoate → ADP(3-) + (E)-4-(trimethylammonio)but-2-enoyl-CoA(3-) + hydrogenphosphate  (cytosol)
   Genes: GLMKKJFH_00038

7. ATP synthase (four protons for one ATP) (periplasm), EC 3.6.3.14
   ADP(3-) [cytosol] + 4 hydron [periplasm] + hydrogenphosphate [cytosol] ⇌ ATP(4-) [cytosol] + water [cytosol] + 3 hydron [cytosol]
   Genes: (GLMKKJFH_03646 and GLMKKJFH_03638 and GLMKKJFH_03640 and GLMKKJFH_03642 and GLMKKJFH_03641 and GLMKKJFH_03639 and GLMKKJFH_03645 and GLMKKJFH_03643 and GLMKKJFH_03644) or (GLMKKJFH_03638 and GLMKKJFH_03640 and GLMKKJFH_03642 and GLMKKJFH_03641 and GLMKKJFH_03639 and GLMKKJFH_03645 and GLMKKJFH_03643 and GLMKKJFH_03644)

8. polyphosphate kinase
   ATP(4-) + diphosphate(3-) → ADP(3-) + triphosphate(4-)  (cytosol)
   Genes: GLMKKJFH_02385
   Rhea 29423

9. polyphosphate kinase
   ATP(4-) + hydrogenphosphate → ADP(3-) + diphosphate(3-)  (cytosol)
   Genes: GLMKKJFH_02385
   Rhea 29431

10. D-Carnitine-CoA Ligase
   ATP(4-) + coenzyme A(4-) + (S)-carnitine → ADP(3-) + (S)-carnitinyl-CoA(3-) + hydrogenphosphate  (cytosol)
   Genes: GLMKKJFH_00038
   Rhea 30543

11. Carnitine-CoA Ligase
   ATP(4-) + coenzyme A(4-) + (R)-carnitine → ADP(3-) + (R)-carnitinyl-CoA(3-) + hydrogenphosphate  (cytosol)
   Genes: GLMKKJFH_00041

12. NADH dehydrogenase (demethylmenaquinone-8 & 0 protons)
   2-demethylmenaquinone-8 + hydron + NADH(2-) → 2-demethylmenaquinol-8 + NAD(1-)  (cytosol)
   Genes: GLMKKJFH_01113 or GLMKKJFH_01014 or GLMKKJFH_00048 or GLMKKJFH_03620
   Rhea 30507

13. Trimethylamine N-oxide reductase (demethylmenaquinol 8)
   2-demethylmenaquinol-8 + hydron + trimethylamine N-oxide → 2-demethylmenaquinone-8 + water + trimethylammonium  (cytosol)
   Genes: GLMKKJFH_00906 and GLMKKJFH_00907 and GLMKKJFH_00905
   Rhea 30583

14. glycerol-3-phosphate dehydrogenase (demethylmenaquinone-8), EC 1.1.99.5
   2-demethylmenaquinone-8 + sn-glycerol 3-phosphate(2-) → 2-demethylmenaquinol-8 + glycerone phosphate(2-)  (cytosol)
   Genes: GLMKKJFH_02152 and GLMKKJFH_02151 and GLMKKJFH_02150

15. Dimethyl sulfoxide reductase (Demethylmenaquinol 8)
   2-demethylmenaquinol-8 + dimethyl sulfoxide → 2-demethylmenaquinone-8 + dimethyl sulfide + water  (cytosol)
   Genes: GLMKKJFH_00906 and GLMKKJFH_00907 and GLMKKJFH_00905
   Rhea 30587

16. NADPH Quinone Reductase (2-Demethylmenaquinone-8)
   2-demethylmenaquinone-8 + hydron + NADPH(4-) → 2-demethylmenaquinol-8 + NADP(3-)  (cytosol)
   Genes: GLMKKJFH_02912
   Rhea 30511

17. Trimethylamine N-oxide reductase (demethylmenaquinol 8) (periplasm)
   2-demethylmenaquinol-8 [cytosol] + hydron [periplasm] + trimethylamine N-oxide [periplasm] → 2-demethylmenaquinone-8 [cytosol] + water [periplasm] + trimethylammonium [periplasm]
   Genes: (GLMKKJFH_01007 and GLMKKJFH_01006) or (GLMKKJFH_01845 and GLMKKJFH_01846)

18. Hydrogenase (Demethylmenaquinone-8: 2 protons) (periplasm), EC 1.18.99.1
   2-demethylmenaquinone-8 [cytosol] + dihydrogen [cytosol] + 2 hydron [cytosol] → 2-demethylmenaquinol-8 [cytosol] + 2 hydron [periplasm]
   Genes: (GLMKKJFH_00984 and GLMKKJFH_00985 and GLMKKJFH_00983) or (GLMKKJFH_02883 and GLMKKJFH_02886 and GLMKKJFH_02885 and GLMKKJFH_02884)

19. Dimethyl sulfoxide reductase (Demethylmenaquinol 8) (periplasm)
   2-demethylmenaquinol-8 [cytosol] + dimethyl sulfoxide [periplasm] → 2-demethylmenaquinone-8 [cytosol] + dimethyl sulfide [periplasm] + water [periplasm]
   Genes: GLMKKJFH_01845 and GLMKKJFH_01846

20. NADH dehydrogenase (demethylmenaquinone-8 & 3 protons) (periplasm), EC 1.6.5.3
   2-demethylmenaquinone-8 [cytosol] + 4 hydron [cytosol] + NADH(2-) [cytosol] → 2-demethylmenaquinol-8 [cytosol] + 3 hydron [periplasm] + NAD(1-) [cytosol]
   Genes: GLMKKJFH_02186 and GLMKKJFH_02184 and GLMKKJFH_02191 and GLMKKJFH_02189 and GLMKKJFH_02185 and GLMKKJFH_02195 and GLMKKJFH_02183 and GLMKKJFH_02194 and GLMKKJFH_02190 and GLMKKJFH_02188 and GLMKKJFH_02193 and GLMKKJFH_02187 and GLMKKJFH_02192

21. NAD(P) transhydrogenase (periplasm), EC 1.6.1.1
   2 hydron [periplasm] + NADH(2-) [cytosol] + NADP(3-) [cytosol] → 2 hydron [cytosol] + NAD(1-) [cytosol] + NADPH(4-) [cytosol]
   Genes: GLMKKJFH_01565 and GLMKKJFH_01566

22. NADH dehydrogenase (menaquinone-8 & 0 protons)
   hydron + menaquinone-8 + NADH(2-) → menaquinol-8 + NAD(1-)  (cytosol)
   Genes: GLMKKJFH_01113 or GLMKKJFH_03620 or GLMKKJFH_00048 or GLMKKJFH_01014
   Rhea 29243

23. Dimethyl sulfoxide reductase (Menaquinol 8)
   dimethyl sulfoxide + menaquinol-8 → dimethyl sulfide + water + menaquinone-8  (cytosol)
   Genes: (GLMKKJFH_01552 and GLMKKJFH_01553 and GLMKKJFH_01551 and GLMKKJFH_01550) or (GLMKKJFH_00906 and GLMKKJFH_00907 and GLMKKJFH_00905)
   Rhea 29203

24. glycerol-3-phosphate dehydrogenase (menaquinone-8)
   sn-glycerol 3-phosphate(2-) + menaquinone-8 → glycerone phosphate(2-) + menaquinol-8  (cytosol)
   Genes: GLMKKJFH_02152 and GLMKKJFH_02151 and GLMKKJFH_02150
   Rhea 29223

25. Trimethylamine N-oxide reductase (menaquinol 8)
   hydron + menaquinol-8 + trimethylamine N-oxide → water + menaquinone-8 + trimethylammonium  (cytosol)
   Genes: (GLMKKJFH_00906 and GLMKKJFH_00907 and GLMKKJFH_00905) or (GLMKKJFH_01552 and GLMKKJFH_01553 and GLMKKJFH_01551 and GLMKKJFH_01550)
   Rhea 29279

26. Hydrogenase (menaquinone8: 2 protons) (periplasm)
   dihydrogen [cytosol] + 2 hydron [cytosol] + menaquinone-8 [cytosol] → 2 hydron [periplasm] + menaquinol-8 [cytosol]
   Genes: (GLMKKJFH_00984 and GLMKKJFH_00985 and GLMKKJFH_00983) or (GLMKKJFH_02883 and GLMKKJFH_02886 and GLMKKJFH_02885 and GLMKKJFH_02884)

27. Trimethylamine N-oxide reductase (menaquinol 8) (periplasm)
   hydron [periplasm] + menaquinol-8 [cytosol] + trimethylamine N-oxide [periplasm] → water [periplasm] + menaquinone-8 [cytosol] + trimethylammonium [periplasm]
   Genes: (GLMKKJFH_01007 and GLMKKJFH_01006) or (GLMKKJFH_01845 and GLMKKJFH_01846)

28. L-Lactate dehydrogenase (menaquinone), EC 1.1.2.3
   (S)-lactate + menaquinone-8 → menaquinol-8 + pyruvate  (cytosol)
   Genes: (GLMKKJFH_00269 and GLMKKJFH_00271 and GLMKKJFH_00270) or GLMKKJFH_03494

29. Dimethyl sulfoxide reductase (Menaquinol 8) (periplasm)
   dimethyl sulfoxide [periplasm] + menaquinol-8 [cytosol] → dimethyl sulfide [periplasm] + water [periplasm] + menaquinone-8 [cytosol]
   Genes: GLMKKJFH_01845 and GLMKKJFH_01846

30. NADPH Quinone Reductase (Menaquinone-8)
   hydron + menaquinone-8 + NADPH(4-) → menaquinol-8 + NADP(3-)  (cytosol)
   Genes: GLMKKJFH_02912
   Rhea 29115

31. cytochrome oxidase bd (menaquinol-8: 2 protons) (periplasm)
   2 hydron [cytosol] + menaquinol-8 [cytosol] + 0.5 dioxygen [cytosol] → water [cytosol] + 2 hydron [periplasm] + menaquinone-8 [cytosol]
   Genes: GLMKKJFH_00989 and GLMKKJFH_00990

32. NADH dehydrogenase (menaquinone-8 & 3 protons) (periplasm), EC 1.6.5.3
   4 hydron [cytosol] + menaquinone-8 [cytosol] + NADH(2-) [cytosol] → 3 hydron [periplasm] + menaquinol-8 [cytosol] + NAD(1-) [cytosol]
   Genes: GLMKKJFH_02186 and GLMKKJFH_02184 and GLMKKJFH_02191 and GLMKKJFH_02189 and GLMKKJFH_02185 and GLMKKJFH_02195 and GLMKKJFH_02183 and GLMKKJFH_02194 and GLMKKJFH_02190 and GLMKKJFH_02188 and GLMKKJFH_02193 and GLMKKJFH_02187 and GLMKKJFH_02192

33. quinol monooxygenase (menaquinol 8)
   menaquinol-8 + 2 dioxygen → 2 hydron + menaquinone-8 + 2 superoxide  (cytosol)
   Genes: GLMKKJFH_02913
   Rhea 29183

34. nitrite Reductase (NADH), EC 1.7.1.15, 1.7.1.4
   5 hydron + 3 NADH(2-) + nitrite → 2 water + 3 NAD(1-) + ammonium  (cytosol)
   Genes: GLMKKJFH_03240 and GLMKKJFH_03239

35. NAD transhydrogenase, EC 1.6.1.1, 1.6.1.2, 1.6.1.3
   NAD(1-) + NADPH(4-) → NADH(2-) + NADP(3-)  (cytosol)
   Genes: GLMKKJFH_03889
   Rhea 11692

36. NADH dehydrogenase (ubiquinone-8 )
   hydron + NADH(2-) + ubiquinone-8 → NAD(1-) + ubiquinol-8  (cytosol)
   Genes: GLMKKJFH_01113 or GLMKKJFH_00048 or GLMKKJFH_03620 or GLMKKJFH_01014
   Rhea 29107

37. NADH dehydrogenase (ubiquinone-8 & 3 protons) (periplasm), EC 1.6.5.3
   4 hydron [cytosol] + NADH(2-) [cytosol] + ubiquinone-8 [cytosol] → 3 hydron [periplasm] + NAD(1-) [cytosol] + ubiquinol-8 [cytosol]
   Genes: GLMKKJFH_02737

38. cytochrome oxidase bd (ubiquinol-8: 2 protons) (periplasm)
   2 hydron [cytosol] + 0.5 dioxygen [cytosol] + ubiquinol-8 [cytosol] → water [cytosol] + 2 hydron [periplasm] + ubiquinone-8 [cytosol]
   Genes: (GLMKKJFH_00989 and GLMKKJFH_00990) or (GLMKKJFH_00697 and GLMKKJFH_00696 and GLMKKJFH_00698)

39. NADPH Quinone Reductase (Ubiquinone-8)
   hydron + NADPH(4-) + ubiquinone-8 → NADP(3-) + ubiquinol-8  (cytosol)
   Genes: GLMKKJFH_02912
   Rhea 29111

40. hydrogenase (ubiquinone-8: 2 protons) (periplasm)
   dihydrogen [cytosol] + 2 hydron [cytosol] + ubiquinone-8 [cytosol] → 2 hydron [periplasm] + ubiquinol-8 [cytosol]
   Genes: (GLMKKJFH_00984 and GLMKKJFH_00985 and GLMKKJFH_00983) or (GLMKKJFH_02883 and GLMKKJFH_02886 and GLMKKJFH_02885 and GLMKKJFH_02884) or (GLMKKJFH_02582 and GLMKKJFH_02583 and GLMKKJFH_02584 and GLMKKJFH_02580 and GLMKKJFH_02581 and GLMKKJFH_02579)

41. cytochrome oxidase bo3 (ubiquinol-8: 4 protons) (periplasm)
   4 hydron [cytosol] + 0.5 dioxygen [cytosol] + ubiquinol-8 [cytosol] → water [cytosol] + 4 hydron [periplasm] + ubiquinone-8 [cytosol]
   Genes: GLMKKJFH_00392 and GLMKKJFH_00391 and GLMKKJFH_00389 and GLMKKJFH_00390

42. formate dehydrogenase (quinone-8) (periplasm)
   formate [periplasm] + 2 hydron [cytosol] + ubiquinone-8 [cytosol] → carbon dioxide [periplasm] + hydron [periplasm] + ubiquinol-8 [cytosol]
   Genes: (GLMKKJFH_03818 and GLMKKJFH_03820 and GLMKKJFH_03817) or (GLMKKJFH_01444 and GLMKKJFH_01447 and GLMKKJFH_01446)

43. Formate Dehydrogenase (menaquinone-8) (periplasm)
   formate [periplasm] + 2 hydron [cytosol] + menaquinone-8 [cytosol] → carbon dioxide [periplasm] + hydron [periplasm] + menaquinol-8 [cytosol]
   Genes: (GLMKKJFH_01444 and GLMKKJFH_01447 and GLMKKJFH_01446) or (GLMKKJFH_03818 and GLMKKJFH_03820 and GLMKKJFH_03817)

44. pyruvate oxidase
   water + pyruvate + ubiquinone-8 → acetate + carbon dioxide + ubiquinol-8  (cytosol)
   Genes: GLMKKJFH_00882

45. Glucose dehydrogenase (ubiquinone-8 as acceptor) (periplasm)
   D-glucopyranose [periplasm] + water [periplasm] + ubiquinone-8 [cytosol] → D-gluconate [periplasm] + hydron [periplasm] + ubiquinol-8 [cytosol]
   Genes: GLMKKJFH_00121 or GLMKKJFH_00819

46. L-Lactate dehydrogenase (ubiquinone), EC 1.1.2.3
   (S)-lactate + ubiquinone-8 → pyruvate + ubiquinol-8  (cytosol)
   Genes: (GLMKKJFH_00271 and GLMKKJFH_00269 and GLMKKJFH_00270) or GLMKKJFH_03494

47. D-lactate dehydrogenase
   (R)-lactate + ubiquinone-8 → pyruvate + ubiquinol-8  (cytosol)
   Genes: GLMKKJFH_02043
   Rhea 29079

48. quinol monooxygenase (Ubiquinol-8)
   2 dioxygen + ubiquinol-8 → 2 hydron + 2 superoxide + ubiquinone-8  (cytosol)
   Genes: GLMKKJFH_02913
   Rhea 29175

49. succinate dehydrogenase (irreversible)
   ubiquinone-8 + succinate(2-) → fumarate(2-) + ubiquinol-8  (cytosol)
   Genes: GLMKKJFH_00685 and GLMKKJFH_00686 and GLMKKJFH_00687 and GLMKKJFH_00688
   Rhea 29187

Subsystem: Oxidative Phosphorylation